One subsystem of Lactobacillus sp. HMSC073B09 (Tjmoutinho/Lactobacillus), a genome-scale metabolic model of Lactobacillus sp. HMSC073B09: 3 reactions and 3 genes.
The model file names no subsystems; reactions are grouped by the subsystem or pathway that their identifiers have in BiGG, VMH, KEGG or MetaCyc, so a group may be only a fragment of its pathway.

reaction | equation | compartment | EC | gene rule | PMID
(R)-Acetoin racemase | ACTN <-> (S)-Acetoin | cytosol | 5.1.2.4 | 1739438_._3_._peg_._2213 | -
rxn02527 | NADH + H+ + Butanal <-> NAD + n-Butanol | cytosol | 1.1.1.- | 1739438_._3_._peg_._483 | -
Acetoacetate:CoA ligase (AMP-forming) | ATP + CoA + Acetoacetate -> PPi + AMP + H+ + Acetoacetyl-CoA | cytosol | 6.2.1.16 | 1739438_._3_._peg_._2597 | -

Genes: 1739438_._3_._peg_._2213, 1739438_._3_._peg_._483, 1739438_._3_._peg_._2597

Subsystem: Butanoate metabolism